GCA_900447045.1 (dienerlab/2026_strain_course): 2,5-xylenol and 3,5-xylenol degradation
Organism: an organism or community that the file does not name
11 reactions and 6 genes.

1. 4-Hydroxybenzaldehyde:NADP+ oxidoreductase, EC 1.2.1.96
   H2O + NADP + p-Hydroxybenzaldehyde ⇌ 2 H+ + NADPH + 4-Hydroxybenzoate  (cytosol)
   Genes: UAWH01000005_1_106

2. benzaldehyde:NADP+ oxidoreductase, EC 1.2.1.7
   H2O + NADP + Benzaldehyde ⇌ 2 H+ + NADPH + Benzoate  (cytosol)
   Genes: UAWH01000005_1_106

3. Phenylethylalcohol:NAD+ oxidoreductase, EC 1.1.1.1
   NAD + 2-phenylethanol ⇌ H+ + NADH + alpha-Tolualdehyde  (cytosol)
   Genes: UAWH01000005_1_45 or UAWH01000014_1_1129 or UAWH01000014_1_374 or UAWH01000015_1_331

4. (R)-2-Methylmalate hydro-lyase, EC 4.2.1.35
   D-Citramalate ⇌ H2O + Citraconate  (cytosol)
   Genes: UAWH01000014_1_110

5. 4-Hydroxyphenylethanol:NAD+ oxidoreductase, EC 1.1.1.1
   NAD + Tyrosol ⇌ H+ + NADH + 4-Hydroxyphenylacetaldehyde  (cytosol)
   Genes: UAWH01000005_1_45 or UAWH01000014_1_1129 or UAWH01000014_1_374 or UAWH01000015_1_331

6. p-Methylbenzaldehyde:NADP+ oxidoreductase, EC 1.2.1.7
   H2O + NADP + p-Tolualdehyde ⇌ 2 H+ + NADPH + Toluate  (cytosol)
   Genes: UAWH01000005_1_106

7. Benzaldehyde dehydrogenase, EC 1.2.1.7
   H2O + NAD + p-Tolualdehyde ⇌ 2 H+ + NADH + Toluate  (cytosol)
   Genes: UAWH01000005_1_106

8. rxn03934, EC 1.2.1.7
   H2O + NADP + o-Tolualdehyde ⇌ 2 H+ + NADPH + o-Toluate  (cytosol)
   Genes: UAWH01000005_1_106

9. rxn03935, EC 1.2.1.7
   H2O + NADP + m-Tolualdehyde ⇌ 2 H+ + NADPH + m-toluate  (cytosol)
   Genes: UAWH01000005_1_106

10. Benzaldehyde dehydrogenase, EC 1.2.1.7
   H2O + NAD + m-Tolualdehyde ⇌ 2 H+ + NADH + m-toluate  (cytosol)
   Genes: UAWH01000005_1_106

11. 3-hydroxybenzaldehyde:NADP+ oxidoreductase, EC 1.2.1.7
   H2O + NADP + 3-Hydroxybenzaldehyde ⇌ 2 H+ + NADPH + 3-Hydroxybenzoate  (cytosol)
   Genes: UAWH01000005_1_106

Genes: UAWH01000005_1_106, UAWH01000005_1_45, UAWH01000014_1_1129, UAWH01000014_1_374, UAWH01000015_1_331, UAWH01000014_1_110